A KEGG organism pathway
Organism: Haloarcula sp. CBA1115 (Prokaryotes > Archaea > Methanobacteriota > Haloarcula)
Derived from the reference map by orthology, which does not show that the pathway is active here.

[Reactions]
Succinate + Quinone => Fumarate + Hydroquinone. Quinone + Succinate <=> Hydroquinone + Fumarate (R02164, EC 1.3.5.1). Catalysed by succinate dehydrogenase flavoprotein subunit: SG26_12305, SG26_16445; succinate dehydrogenase iron-sulfur subunit: SG26_16420; succinate dehydrogenase cytochrome b subunit: SG26_16410; succinate dehydrogenase membrane anchor subunit: SG26_16415.
Ubiquinone + NADH + H+ => Ubiquinol + NAD+. Ubiquinone + NADH + H+ + 4 H+ <=> Ubiquinol + NAD+ + 4 H+ (R11945, EC 7.1.1.2). Catalysed by NADH-quinone oxidoreductase subunit A: SG26_02620; NADH-quinone oxidoreductase subunit B: SG26_02625, SG26_18070; NADH-quinone oxidoreductase subunit F: SG26_18670; NADH-quinone oxidoreductase subunit H: SG26_02635; NADH-quinone oxidoreductase subunit I: SG26_02640; NADH-quinone oxidoreductase subunit J: SG26_02645, SG26_02650; NADH-quinone oxidoreductase subunit K: SG26_02655; NADH-quinone oxidoreductase subunit L: SG26_02660; NADH-quinone oxidoreductase subunit M: SG26_02665; NADH-quinone oxidoreductase subunit N: SG26_02670; NADH-quinone oxidoreductase subunit C/D: SG26_02630, SG26_05135.

[Other genes on the map]
SG26_01995: NADH dehydrogenase [K03885; EC 1.6.5.9]
SG26_02800: NADH dehydrogenase [K03885; EC 1.6.5.9]
SG26_13720: NADH dehydrogenase [K03885; EC 1.6.5.9]
SG26_11880: protoheme IX farnesyltransferase [K02257; EC 2.5.1.141]
SG26_06345: hypothetical protein [K02277; EC 7.1.1.9]
SG26_02375: cox-type terminal oxidase subunit III [K02276; EC 7.1.1.9]
SG26_15590: cox-type terminal oxidase subunit III [K02276; EC 7.1.1.9]
SG26_01885: cytochrome C oxidase [K02274; EC 7.1.1.9]
SG26_18545: cytochrome C oxidase [K02274; EC 7.1.1.9]
SG26_15580: cytochrome C oxidase subunit I [K02274; EC 7.1.1.9]
SG26_16685: cytochrome C oxidase subunit I [K02274; EC 7.1.1.9]
SG26_06340: cytochrome C oxidase subunit I [K15408; EC 7.1.1.9]
SG26_06335: cytochrome C oxidase subunit II [K02275; EC 7.1.1.9]
SG26_15575: cytochrome C oxidase subunit II [K02275; EC 7.1.1.9]
SG26_11875: cytochrome C oxidase subunit II [K02275; EC 7.1.1.9]
SG26_16680: cytochrome C oxidase subunit II [K02275; EC 7.1.1.9]
SG26_03975: cytochrome AA3 biosynthesis protein [K02259; EC 1.17.99.9]
SG26_00185: cytochrome D oxidase subunit I [K00425; EC 7.1.1.7]
SG26_00180: cytochrome D oxidase subunit II [K00426; EC 7.1.1.7]
SG26_10005: ATP synthase subunit alpha [K02117; EC 7.1.2.2, 7.2.2.1]
SG26_10010: ATP synthase subunit B [K02118]
SG26_09995: ATP synthase subunit C [K02119]
SG26_10020: ATP synthase subunit D [K02120]
SG26_09990: ATP synthase subunit E [K02121]
SG26_10000: ATP synthase subunit F [K02122]
SG26_09975: ATP synthase subunit H [K02107]
SG26_09980: ATP synthase subunit I [K02123]
SG26_09985: ATP synthase subunit K [K02124]
SG26_10685: inorganic pyrophosphatase [K01507; EC 3.6.1.1]
SG26_18580: polyphosphate kinase [K00937; EC 2.7.4.1]

[Compounds on the reference map, across all species]
H2O; ATP; NAD+; NADH; Oxygen; ADP; Orthophosphate; Diphosphate; Succinate; H+; Fumarate; Triphosphate

This pathway is Oxidative phosphorylation - Haloarcula sp. CBA1115.
KEGG pathway hab00190
Class: Metabolism > Energy metabolism

[Modules complete in this genome]
Succinate dehydrogenase, prokaryotes (M00149)
Cytochrome c oxidase, prokaryotes (M00155)
V/A-type ATPase, prokaryotes (M00159)
